Pathway: Biosynthesis of various antibiotics - Burkholderia thailandensis MSMB121
KEGG pathway btd00998
Organism: Burkholderia thailandensis MSMB121 (Prokaryotes > Bacteria > Betaproteobacteria > Burkholderia)
Projected from a reference pathway through KEGG orthologs, so not all of it need apply to this organism.
Class: Metabolism > Biosynthesis of other secondary metabolites

Reactions:
Anthraniloyl-CoA => 2-Methylquinolin-4-ol. Anthraniloyl-CoA + 2 Malonyl-CoA <=> 2-Methylquinolin-4-ol + 3 CO2 + 3 CoA (R12049, EC 2.3.1.-). Catalysed by acyl carrier protein: acpP (BTI_1191), BTI_4006.
Phosphoenolpyruvate <=> 3-Phosphonopyruvate (R00661, EC 5.4.2.9). Catalysed by phosphoenolpyruvate phosphomutase: aepX (BTI_5338), BTI_5422.
3-Phosphonopyruvate => Phosphonoacetaldehyde. 3-Phosphonopyruvate <=> Phosphonoacetaldehyde + CO2 (R04053, EC 4.1.1.82). Catalysed by phosphonopyruvate decarboxylase: aepY (BTI_5337).
